Model Exported from COBRA Toolbox (hongzhonglu/yeast_GEM_multi_omics_analysis): Fatty acid degradation
Organism: Saccharomyces cerevisiae S288C
32 reactions and 4 genes.

reaction | equation | compartment | EC | gene rule | PMID
r_0102: acetyl-CoA C-acyltransferase (myristoyl-CoA) | 3-oxopalmitoyl-CoA + coenzyme A -> acetyl-CoA + myristoyl-CoA | cytoplasm | - | POT1 [YIL160C] | -
r_0103: acetyl-CoA C-acetyltransferase | 2 acetyl-CoA <-> acetoacetyl-CoA + coenzyme A | cytoplasm | - | ERG10 [YPL028W] | -
r_0104: acetyl-CoA C-acetyltransferase | 2 acetyl-CoA <-> acetoacetyl-CoA + coenzyme A | cytoplasm | - | ERG10 [YPL028W] | -
r_0105: acetyl-CoA C-acyltransferase (lauroyl-CoA) | 3-oxotetradecanoyl-CoA + coenzyme A -> acetyl-CoA + lauroyl-CoA | cytoplasm | - | POT1 [YIL160C] | -
r_0106: acetyl-CoA C-acyltransferase (octanoyl-CoA) | 3-oxodecanoyl-CoA + coenzyme A -> acetyl-CoA + octanoyl-CoA | cytoplasm | - | POT1 [YIL160C] | -
r_0107: acetyl-CoA C-acyltransferase (decanoyl-CoA) | 3-oxolauroyl-CoA + coenzyme A -> acetyl-CoA + decanoyl-CoA | cytoplasm | - | POT1 [YIL160C] | -
r_0122: acyl-CoA oxidase (hexacosanoyl-CoA) | hexacosanoyl-CoA + oxygen -> hydrogen peroxide + trans-hexacos-2-enoyl-CoA | cytoplasm | - | POX1 [YGL205W] | -
r_2253: 2-enoyl-CoA hydratase (3-hydroxyhexacosanoyl-CoA) | H2O + trans-hexacos-2-enoyl-CoA -> (S)-3-hydroxyhexacosanoyl-CoA | cytoplasm | - | FOX2 [YKR009C] | -
r_2270: 3-hydroxyacyl-CoA dehydrogenase (3-oxohexacosanoyl-CoA) | (S)-3-hydroxyhexacosanoyl-CoA + NAD -> 3-oxohexacosanoyl-CoA + H+ + NADH | cytoplasm | - | FOX2 [YKR009C] | -
r_0101: acetyl-CoA C-acyltransferase (tetracosanoyl-CoA) | 3-oxohexacosanoyl-CoA + coenzyme A -> acetyl-CoA + tetracosanoyl-CoA | cytoplasm | - | POT1 [YIL160C] | -
r_2241: acyl-CoA oxidase (tetracosanoyl-CoA) | oxygen + tetracosanoyl-CoA -> hydrogen peroxide + trans-tetracos-2-enoyl-CoA | cytoplasm | - | POX1 [YGL205W] | -
r_2259: 2-enoyl-CoA hydratase (3-hydroxytetracosanoyl-CoA) | H2O + trans-tetracos-2-enoyl-CoA -> (R)-3-hydroxytetracosanoyl-CoA | cytoplasm | - | FOX2 [YKR009C] | -
r_2276: 3-hydroxyacyl-CoA dehydrogenase (3-oxotetracosanoyl-CoA) | NAD + (R)-3-hydroxytetracosanoyl-CoA -> H+ + NADH + 3-oxotetracosanoyl-CoA | cytoplasm | - | FOX2 [YKR009C] | -
r_2288: acetyl-CoA C-acyltransferase (docosanoyl-CoA) | coenzyme A + 3-oxotetracosanoyl-CoA -> acetyl-CoA + docosanoyl-CoA | cytoplasm | - | POT1 [YIL160C] | -
r_2240: acyl-CoA oxidase (docosanoyl-CoA) | oxygen + docosanoyl-CoA -> hydrogen peroxide + trans-docos-2-enoyl-CoA | cytoplasm | - | POX1 [YGL205W] | -
r_2258: 2-enoyl-CoA hydratase (3-hydroxydocosanoyl-CoA) | H2O + trans-docos-2-enoyl-CoA -> (R)-3-hydroxydocosanoyl-CoA | cytoplasm | - | FOX2 [YKR009C] | -
r_2275: 3-hydroxyacyl-CoA dehydrogenase (3-oxodocosanoyl-CoA) | NAD + (R)-3-hydroxydocosanoyl-CoA -> H+ + NADH + 3-oxodocosanoyl-CoA | cytoplasm | - | FOX2 [YKR009C] | -
r_2287: acetyl-CoA C-acyltransferase (icosanoyl-CoA) | coenzyme A + 3-oxodocosanoyl-CoA -> acetyl-CoA + icosanoyl-CoA | cytoplasm | - | POT1 [YIL160C] | -
r_2283: acetyl-CoA C-acyltransferase (acetyl-CoA) | coenzyme A + acetoacetyl-CoA -> 2 acetyl-CoA | cytoplasm | - | POT1 [YIL160C] | -
r_2284: acetyl-CoA C-acyltransferase (butanoyl-CoA) | coenzyme A + 3-oxohexanoyl-CoA -> acetyl-CoA + butanoyl-CoA | cytoplasm | - | POT1 [YIL160C] | -
r_2285: acetyl-CoA C-acyltransferase (hexanoyl-CoA) | coenzyme A + 3-oxooctanoyl-CoA -> acetyl-CoA + hexanoyl-CoA | cytoplasm | - | POT1 [YIL160C] | -
r_2286: acetyl-CoA C-acyltransferase (stearoyl-CoA) | coenzyme A + 3-oxoicosanoyl-CoA -> acetyl-CoA + stearoyl-CoA | cytoplasm | - | POT1 [YIL160C] | -
r_0124: acyl-CoA oxidase (octadecanoyl-CoA) | oxygen + stearoyl-CoA -> hydrogen peroxide + trans-octadec-2-enoyl-CoA | cytoplasm | - | POX1 [YGL205W] | -
r_2252: 2-enoyl-CoA hydratase (3-hydroxyoctadecanoyl-CoA) | H2O + trans-octadec-2-enoyl-CoA -> 3-hydroxyoctadecanoyl-CoA | cytoplasm | - | FOX2 [YKR009C] | -
r_2269: 3-hydroxyacyl-CoA dehydrogenase (3-oxooctadecanoyl-CoA) | 3-hydroxyoctadecanoyl-CoA + NAD -> 3-oxooctadecanoyl-CoA + H+ + NADH | cytoplasm | - | FOX2 [YKR009C] | -
r_0100: acetyl-CoA C-acyltransferase (palmitoyl-CoA) | 3-oxooctadecanoyl-CoA + coenzyme A -> acetyl-CoA + palmitoyl-CoA | cytoplasm | - | POT1 [YIL160C] | -
r_2289: acetyl-CoA C-acyltransferase (cis-tetradec-7-enoyl-CoA) | coenzyme A + 3-oxo-cis-hexadec-9-enoyl-CoA -> acetyl-CoA + cis-tetradec-7-enoyl-CoA | cytoplasm | - | POT1 [YIL160C] | -
r_2290: acetyl-CoA C-acyltransferase (cis-dodec-5-enoyl-CoA) | coenzyme A + 3-oxo-cis-tetradec-7-enoyl-CoA -> acetyl-CoA + cis-dodec-5-enoyl-CoA | cytoplasm | - | POT1 [YIL160C] | -
r_2291: acetyl-CoA C-acyltransferase (cis-dec-3-enoyl-CoA) | coenzyme A + 3-oxo-cis-dodec-5-enoyl-CoA -> acetyl-CoA + cis-dec-3-enoyl-CoA | cytoplasm | - | POT1 [YIL160C] | -
r_2292: acetyl-CoA C-acyltransferase (cis-hexadec-7-enoyl-CoA) | coenzyme A + 3-oxo-cis-octadec-9-enoyl-CoA -> acetyl-CoA + cis-hexadec-7-enoyl-CoA | cytoplasm | - | POT1 [YIL160C] | -
r_2293: acetyl-CoA C-acyltransferase (cis-tetradec-5-enoyl-CoA) | coenzyme A + 3-oxo-cis-hexadec-7-enoyl-CoA -> acetyl-CoA + cis-tetradec-5-enoyl-CoA | cytoplasm | - | POT1 [YIL160C] | -
r_2294: acetyl-CoA C-acyltransferase (cis-dodec-3-enoyl-CoA) | coenzyme A + 3-oxo-cis-tetradec-5-enoyl-CoA -> acetyl-CoA + cis-dodec-3-enoyl-CoA | cytoplasm | - | POT1 [YIL160C] | -

Genes: POT1, ERG10, POX1, FOX2